One subsystem of AGORA2 Streptococcus gallolyticus UCN34, a genome-scale metabolic model of Streptococcus gallolyticus UCN34, version 2.01: 10 reactions and 14 genes.

1. Erythrose 4-phosphate dehydrogenase, EC 1.2.1.72
   D-Erythrose 4-phosphate + Water + Nicotinamide adenine dinucleotide ⇌ 4-Phospho-D-erythronate + 2 proton + Nicotinamide adenine dinucleotide - reduced  (cytosol)
   Genes: 637909.5.1986.peg

2. Erythronate 4-phosphate (4per) dehydrogenase, EC 1.1.1.290
   4-Phospho-D-erythronate + Nicotinamide adenine dinucleotide ⇌ proton + Nicotinamide adenine dinucleotide - reduced + 2-Oxo-3-hydroxy-4-phosphobutanoate  (cytosol)
   Genes: 637909.5.1736_4.peg or 637909.5.840_4.peg

3. O-Phospho-4-hydroxy-L-threonine:2-oxoglutarate aminotransferase, EC 2.6.1.52
   L-glutamate + 2-Oxo-3-hydroxy-4-phosphobutanoate ⇌ 2-Oxoglutarate + O-Phospho-4-hydroxy-L-threonine  (cytosol)
   Genes: 637909.5.1738.peg

4. 4-Hydroxy-L-threonine synthase, EC 4.2.3.1
   Water + O-Phospho-4-hydroxy-L-threonine → 4-Hydroxy-L-threonine + hydrogenphosphate  (cytosol)
   Genes: GALLO_RS00320 or thrC

5. Pyridoxine biosynthesis glutamine amidotransferase, EC 2.4.2.-
   Glyceraldehyde 3-phosphate + L-glutamine + D-ribulose 5-phosphate(2-) → L-glutamate + 3 Water + proton + hydrogenphosphate + Pyridoxal 5-phosphate  (cytosol)
   Genes: GALLO_RS06235 or GALLO_RS06240

6. Pyridoxamine Kinase, EC 2.7.1.35
   ATP + Pyridoxamine → ADP + proton + Pyridoxamine 5-phosphate  (cytosol)
   Genes: GALLO_RS05845 or (GALLO_RS06495 or thrB)

7. Pyridoxamine 5-Phosphate Oxidase, EC 1.4.3.5
   Water + O2 + Pyridoxamine 5-phosphate → Hydrogen peroxide + Ammonium + Pyridoxal 5-phosphate  (cytosol)
   Genes: GALLO_RS04710

8. Pyridoxal Kinase, EC 2.7.1.35
   ATP + Pyridoxal → ADP + proton + Pyridoxal 5-phosphate  (cytosol)
   Genes: 637909.5.1105_11.peg or 637909.5.242_12.peg

9. Pyridoxine Kinase, EC 2.7.1.35
   ATP + Pyridoxine → ADP + proton + Pyridoxine 5-phosphate  (cytosol)
   Genes: GALLO_RS05845 or (thrB or GALLO_RS06495)

10. pyridoxine 5-phosphate oxidase (anaerboic, EC 1.4.3.5
   Nicotinamide adenine dinucleotide + Pyridoxine 5-phosphate → proton + Nicotinamide adenine dinucleotide - reduced + Pyridoxal 5-phosphate  (cytosol)

Subsystem: Vitamin B6 metabolism